ecModel (SysBioChalmers/EnzymeConstrained_humanModels): Beta oxidation of unsaturated fatty acids (n-9) (mitochondrial)
Organism: Homo sapiens
83 reactions and 12 genes.

- (13Z)-docosenoyl-CoA + FAD -> pmet_HMR_3218 in the mitochondria. (arm), encoded by ACADVL or ACADM or ACAD9.
- 6.825e-06 prot_P49748 [extracellular] + pmet_HMR_3218 [mitochondria] -> FADH2 [mitochondria] + trans,cis-2,13-docosadienoyl-CoA [mitochondria]. (No1), encoded by ACADVL.
- H2O + trans,cis-2,13-docosadienoyl-CoA -> pmet_HMR_3219 in the mitochondria. (arm), encoded by HADHA or ECHS1.
- 2.3837e-06 prot_P40939 [extracellular] + pmet_HMR_3219 [mitochondria] -> 3(S)-hydroxy-13-cis-docosenoyl-CoA [mitochondria]. (No1), encoded by HADHA.
- 3(S)-hydroxy-13-cis-docosenoyl-CoA + NAD+ -> pmet_HMR_3220 in the mitochondria. (arm), encoded by HSD17B10 or HADHA or HADH.
- 1.5288e-07 prot_Q99714 [extracellular] + pmet_HMR_3220 [mitochondria] -> 3-oxo-13cis-docosenoyl-CoA [mitochondria] + H+ [mitochondria] + NADH [mitochondria]. (No1), encoded by HSD17B10.
- 3-oxo-13cis-docosenoyl-CoA + CoA -> pmet_HMR_3221 in the mitochondria. (arm), encoded by HADHA or HADHB or ACAA2.
- 2.3837e-06 prot_P40939 [extracellular] + pmet_HMR_3221 [mitochondria] -> (11Z)-eicosenoyl-CoA [mitochondria] + acetyl-CoA [mitochondria]. (No1), encoded by HADHA.
- (11Z)-eicosenoyl-CoA + FAD -> pmet_HMR_3222 in the mitochondria. (arm), encoded by ACADVL or ACADM or ACAD9.
- 6.825e-06 prot_P49748 [extracellular] + pmet_HMR_3222 [mitochondria] -> FADH2 [mitochondria] + trans,cis-2,11-eicosadienoyl-CoA [mitochondria]. (No1), encoded by ACADVL.
- H2O + trans,cis-2,11-eicosadienoyl-CoA -> pmet_HMR_3223 in the mitochondria. (arm), encoded by HADHA or ECHS1.
- 2.3837e-06 prot_P40939 [extracellular] + pmet_HMR_3223 [mitochondria] -> 3(S)-hydroxy-11-cis-eicosenoyl-CoA [mitochondria]. (No1), encoded by HADHA.
- 3(S)-hydroxy-11-cis-eicosenoyl-CoA + NAD+ -> pmet_HMR_3224 in the mitochondria. (arm), encoded by HSD17B10 or HADHA or HADH.
- 1.5288e-07 prot_Q99714 [extracellular] + pmet_HMR_3224 [mitochondria] -> 3-oxo-11-cis-eicosenoyl-CoA [mitochondria] + H+ [mitochondria] + NADH [mitochondria]. (No1), encoded by HSD17B10.
- 3-oxo-11-cis-eicosenoyl-CoA + CoA -> pmet_HMR_3225 in the mitochondria. (arm), encoded by HADHA or HADHB or ACAA2.
- 2.3837e-06 prot_P40939 [extracellular] + pmet_HMR_3225 [mitochondria] -> acetyl-CoA [mitochondria] + oleoyl-CoA [mitochondria]. (No1), encoded by HADHA.
- FAD + oleoyl-CoA -> pmet_HMR_3226 in the mitochondria. (arm), encoded by ACADVL or ACADM or ACAD9.
- 6.825e-06 prot_P49748 [extracellular] + pmet_HMR_3226 [mitochondria] -> FADH2 [mitochondria] + trans,cis-octadeca-2,9-dienoyl-CoA [mitochondria]. (No1), encoded by ACADVL.
- H2O + trans,cis-octadeca-2,9-dienoyl-CoA -> pmet_HMR_3227 in the mitochondria. (arm), encoded by HADHA or ECHS1.
- 2.3837e-06 prot_P40939 [extracellular] + pmet_HMR_3227 [mitochondria] -> (S)-3-hydroxyoleyleoyl-CoA [mitochondria]. (No1), encoded by HADHA.
- (S)-3-hydroxyoleyleoyl-CoA + NAD+ -> pmet_HMR_3228 in the mitochondria. (arm), encoded by HSD17B10 or HADHA or HADH.
- 1.5288e-07 prot_Q99714 [extracellular] + pmet_HMR_3228 [mitochondria] -> 3-oxooleoyl-CoA [mitochondria] + H+ [mitochondria] + NADH [mitochondria]. (No1), encoded by HSD17B10.
- 3-oxooleoyl-CoA + CoA -> pmet_HMR_3229 in the mitochondria. (arm), encoded by HADHA or HADHB or ACAA2.
- 2.3837e-06 prot_P40939 [extracellular] + pmet_HMR_3229 [mitochondria] -> 7-hexadecenoyl-CoA [mitochondria] + acetyl-CoA [mitochondria]. (No1), encoded by HADHA.
- 7-hexadecenoyl-CoA + FAD -> pmet_HMR_3230 in the mitochondria. (arm), encoded by ACADVL or ACADM or ACAD9.
- 6.825e-06 prot_P49748 [extracellular] + pmet_HMR_3230 [mitochondria] -> FADH2 [mitochondria] + trans,cis-hexadeca-2,7-dienoyl-CoA [mitochondria]. (No1), encoded by ACADVL.
- H2O + trans,cis-hexadeca-2,7-dienoyl-CoA -> pmet_HMR_3231 in the mitochondria. (arm), encoded by HADHA or ECHS1.
- 2.3837e-06 prot_P40939 [extracellular] + pmet_HMR_3231 [mitochondria] -> (S)-3-hydroxy-7-hexadecenoyl-CoA [mitochondria]. (No1), encoded by HADHA.
- (S)-3-hydroxy-7-hexadecenoyl-CoA + NAD+ -> pmet_HMR_3232 in the mitochondria. (arm), encoded by HSD17B10 or HADHA or HADH.
- 1.5288e-07 prot_Q99714 [extracellular] + pmet_HMR_3232 [mitochondria] -> 3-oxo-7-hexadecenoyl-CoA [mitochondria] + H+ [mitochondria] + NADH [mitochondria]. (No1), encoded by HSD17B10.
- 3-oxo-7-hexadecenoyl-CoA + CoA -> pmet_HMR_3233 in the mitochondria. (arm), encoded by HADHA or HADHB or ACAA2.
- 2.3837e-06 prot_P40939 [extracellular] + pmet_HMR_3233 [mitochondria] -> 5-tetradecenoyl-CoA [mitochondria] + acetyl-CoA [mitochondria]. (No1), encoded by HADHA.
- 5-tetradecenoyl-CoA + FAD -> pmet_HMR_3234 in the mitochondria. (arm), encoded by ACADVL or ACADM or ACAD9.
- 6.825e-06 prot_P49748 [extracellular] + pmet_HMR_3234 [mitochondria] -> FADH2 [mitochondria] + trans,cis-myristo-2,5-dienoyl-CoA [mitochondria]. (No1), encoded by ACADVL.
- H2O + trans,cis-myristo-2,5-dienoyl-CoA -> pmet_HMR_3235 in the mitochondria. (arm), encoded by HADHA or ECHS1.
- 2.3837e-06 prot_P40939 [extracellular] + pmet_HMR_3235 [mitochondria] -> cis-(3S)-hydroxytetradec-5-enoyl-CoA [mitochondria]. (No1), encoded by HADHA.
- cis-(3S)-hydroxytetradec-5-enoyl-CoA + NAD+ -> pmet_HMR_3236 in the mitochondria. (arm), encoded by HSD17B10 or HADHA or HADH.
- 1.5288e-07 prot_Q99714 [extracellular] + pmet_HMR_3236 [mitochondria] -> 3-oxomyrist-5-enoyl-CoA [mitochondria] + H+ [mitochondria] + NADH [mitochondria]. (No1), encoded by HSD17B10.
- 3-oxomyrist-5-enoyl-CoA + CoA -> pmet_HMR_3237 in the mitochondria. (arm), encoded by HADHA or HADHB or ACAA2.
- 2.3837e-06 prot_P40939 [extracellular] + pmet_HMR_3237 [mitochondria] -> (3Z)-dodecenoyl-CoA [mitochondria] + acetyl-CoA [mitochondria]. (No1), encoded by HADHA.
- (3Z)-dodecenoyl-CoA -> pmet_HMR_3239_REV in the mitochondria. (reversible) (arm), encoded by ECH1 or ECI1 or ECI2.
- 5.6805e-08 prot_Q13011 [extracellular] + pmet_HMR_3239_REV [mitochondria] -> (2E)-dodecenoyl-CoA [mitochondria]. (reversible) (No1), encoded by ECH1.
- (2E)-dodecenoyl-CoA -> pmet_HMR_3239 in the mitochondria. (arm), encoded by ECH1 or ECI1 or ECI2.
- 5.6805e-08 prot_Q13011 [extracellular] + pmet_HMR_3239 [mitochondria] -> (3Z)-dodecenoyl-CoA [mitochondria]. (No1), encoded by ECH1.
- 1.0175e-05 prot_P42126 [extracellular] + pmet_HMR_3239 [mitochondria] -> (3Z)-dodecenoyl-CoA [mitochondria]. (No2), encoded by ECI1.
- 1.0175e-05 prot_O75521 [extracellular] + pmet_HMR_3239 [mitochondria] -> (3Z)-dodecenoyl-CoA [mitochondria]. (No3), encoded by ECI2.
- 1.0175e-05 prot_P42126 [extracellular] + pmet_HMR_3239_REV [mitochondria] -> (2E)-dodecenoyl-CoA [mitochondria]. (reversible) (No2), encoded by ECI1.
- 1.0175e-05 prot_O75521 [extracellular] + pmet_HMR_3239_REV [mitochondria] -> (2E)-dodecenoyl-CoA [mitochondria]. (reversible) (No3), encoded by ECI2.
- 1.8769e-05 prot_P55084 [extracellular] + pmet_HMR_3237 [mitochondria] -> (3Z)-dodecenoyl-CoA [mitochondria] + acetyl-CoA [mitochondria]. (No2), encoded by HADHB.
- 1.8769e-05 prot_P42765 [extracellular] + pmet_HMR_3237 [mitochondria] -> (3Z)-dodecenoyl-CoA [mitochondria] + acetyl-CoA [mitochondria]. (No3), encoded by ACAA2.
- 2.3837e-06 prot_P40939 [extracellular] + pmet_HMR_3236 [mitochondria] -> 3-oxomyrist-5-enoyl-CoA [mitochondria] + H+ [mitochondria] + NADH [mitochondria]. (No2), encoded by HADHA.
- 1.5288e-07 prot_Q16836 [extracellular] + pmet_HMR_3236 [mitochondria] -> 3-oxomyrist-5-enoyl-CoA [mitochondria] + H+ [mitochondria] + NADH [mitochondria]. (No3), encoded by HADH.
- 4.9017e-08 prot_P30084 [extracellular] + pmet_HMR_3235 [mitochondria] -> cis-(3S)-hydroxytetradec-5-enoyl-CoA [mitochondria]. (No2), encoded by ECHS1.
- 1.4468e-05 prot_P11310 [extracellular] + pmet_HMR_3234 [mitochondria] -> FADH2 [mitochondria] + trans,cis-myristo-2,5-dienoyl-CoA [mitochondria]. (No2), encoded by ACADM.
- 2.8637e-08 prot_Q9H845 [extracellular] + pmet_HMR_3234 [mitochondria] -> FADH2 [mitochondria] + trans,cis-myristo-2,5-dienoyl-CoA [mitochondria]. (No3), encoded by ACAD9.
- 1.8769e-05 prot_P55084 [extracellular] + pmet_HMR_3233 [mitochondria] -> 5-tetradecenoyl-CoA [mitochondria] + acetyl-CoA [mitochondria]. (No2), encoded by HADHB.
- 1.8769e-05 prot_P42765 [extracellular] + pmet_HMR_3233 [mitochondria] -> 5-tetradecenoyl-CoA [mitochondria] + acetyl-CoA [mitochondria]. (No3), encoded by ACAA2.
- 2.3837e-06 prot_P40939 [extracellular] + pmet_HMR_3232 [mitochondria] -> 3-oxo-7-hexadecenoyl-CoA [mitochondria] + H+ [mitochondria] + NADH [mitochondria]. (No2), encoded by HADHA.
- 1.5288e-07 prot_Q16836 [extracellular] + pmet_HMR_3232 [mitochondria] -> 3-oxo-7-hexadecenoyl-CoA [mitochondria] + H+ [mitochondria] + NADH [mitochondria]. (No3), encoded by HADH.
- 4.9017e-08 prot_P30084 [extracellular] + pmet_HMR_3231 [mitochondria] -> (S)-3-hydroxy-7-hexadecenoyl-CoA [mitochondria]. (No2), encoded by ECHS1.
- 1.4468e-05 prot_P11310 [extracellular] + pmet_HMR_3230 [mitochondria] -> FADH2 [mitochondria] + trans,cis-hexadeca-2,7-dienoyl-CoA [mitochondria]. (No2), encoded by ACADM.
- 2.8637e-08 prot_Q9H845 [extracellular] + pmet_HMR_3230 [mitochondria] -> FADH2 [mitochondria] + trans,cis-hexadeca-2,7-dienoyl-CoA [mitochondria]. (No3), encoded by ACAD9.
- 1.8769e-05 prot_P55084 [extracellular] + pmet_HMR_3229 [mitochondria] -> 7-hexadecenoyl-CoA [mitochondria] + acetyl-CoA [mitochondria]. (No2), encoded by HADHB.
- 1.8769e-05 prot_P42765 [extracellular] + pmet_HMR_3229 [mitochondria] -> 7-hexadecenoyl-CoA [mitochondria] + acetyl-CoA [mitochondria]. (No3), encoded by ACAA2.
- 2.3837e-06 prot_P40939 [extracellular] + pmet_HMR_3228 [mitochondria] -> 3-oxooleoyl-CoA [mitochondria] + H+ [mitochondria] + NADH [mitochondria]. (No2), encoded by HADHA.
- 1.5288e-07 prot_Q16836 [extracellular] + pmet_HMR_3228 [mitochondria] -> 3-oxooleoyl-CoA [mitochondria] + H+ [mitochondria] + NADH [mitochondria]. (No3), encoded by HADH.
- 4.9017e-08 prot_P30084 [extracellular] + pmet_HMR_3227 [mitochondria] -> (S)-3-hydroxyoleyleoyl-CoA [mitochondria]. (No2), encoded by ECHS1.
- 1.4468e-05 prot_P11310 [extracellular] + pmet_HMR_3226 [mitochondria] -> FADH2 [mitochondria] + trans,cis-octadeca-2,9-dienoyl-CoA [mitochondria]. (No2), encoded by ACADM.
- 2.8637e-08 prot_Q9H845 [extracellular] + pmet_HMR_3226 [mitochondria] -> FADH2 [mitochondria] + trans,cis-octadeca-2,9-dienoyl-CoA [mitochondria]. (No3), encoded by ACAD9.
- 1.8769e-05 prot_P55084 [extracellular] + pmet_HMR_3225 [mitochondria] -> acetyl-CoA [mitochondria] + oleoyl-CoA [mitochondria]. (No2), encoded by HADHB.
- 1.8769e-05 prot_P42765 [extracellular] + pmet_HMR_3225 [mitochondria] -> acetyl-CoA [mitochondria] + oleoyl-CoA [mitochondria]. (No3), encoded by ACAA2.
- 2.3837e-06 prot_P40939 [extracellular] + pmet_HMR_3224 [mitochondria] -> 3-oxo-11-cis-eicosenoyl-CoA [mitochondria] + H+ [mitochondria] + NADH [mitochondria]. (No2), encoded by HADHA.
- 1.5288e-07 prot_Q16836 [extracellular] + pmet_HMR_3224 [mitochondria] -> 3-oxo-11-cis-eicosenoyl-CoA [mitochondria] + H+ [mitochondria] + NADH [mitochondria]. (No3), encoded by HADH.
- 4.9017e-08 prot_P30084 [extracellular] + pmet_HMR_3223 [mitochondria] -> 3(S)-hydroxy-11-cis-eicosenoyl-CoA [mitochondria]. (No2), encoded by ECHS1.
- 1.4468e-05 prot_P11310 [extracellular] + pmet_HMR_3222 [mitochondria] -> FADH2 [mitochondria] + trans,cis-2,11-eicosadienoyl-CoA [mitochondria]. (No2), encoded by ACADM.
- 2.8637e-08 prot_Q9H845 [extracellular] + pmet_HMR_3222 [mitochondria] -> FADH2 [mitochondria] + trans,cis-2,11-eicosadienoyl-CoA [mitochondria]. (No3), encoded by ACAD9.
- 1.8769e-05 prot_P55084 [extracellular] + pmet_HMR_3221 [mitochondria] -> (11Z)-eicosenoyl-CoA [mitochondria] + acetyl-CoA [mitochondria]. (No2), encoded by HADHB.
- 1.8769e-05 prot_P42765 [extracellular] + pmet_HMR_3221 [mitochondria] -> (11Z)-eicosenoyl-CoA [mitochondria] + acetyl-CoA [mitochondria]. (No3), encoded by ACAA2.
- 2.3837e-06 prot_P40939 [extracellular] + pmet_HMR_3220 [mitochondria] -> 3-oxo-13cis-docosenoyl-CoA [mitochondria] + H+ [mitochondria] + NADH [mitochondria]. (No2), encoded by HADHA.
- 1.5288e-07 prot_Q16836 [extracellular] + pmet_HMR_3220 [mitochondria] -> 3-oxo-13cis-docosenoyl-CoA [mitochondria] + H+ [mitochondria] + NADH [mitochondria]. (No3), encoded by HADH.
- 4.9017e-08 prot_P30084 [extracellular] + pmet_HMR_3219 [mitochondria] -> 3(S)-hydroxy-13-cis-docosenoyl-CoA [mitochondria]. (No2), encoded by ECHS1.
- 1.4468e-05 prot_P11310 [extracellular] + pmet_HMR_3218 [mitochondria] -> FADH2 [mitochondria] + trans,cis-2,13-docosadienoyl-CoA [mitochondria]. (No2), encoded by ACADM.
- 2.8637e-08 prot_Q9H845 [extracellular] + pmet_HMR_3218 [mitochondria] -> FADH2 [mitochondria] + trans,cis-2,13-docosadienoyl-CoA [mitochondria]. (No3), encoded by ACAD9.

Genes: ACADVL, ACADM, ACAD9, HADHA, ECHS1, HSD17B10, HADH, HADHB, ACAA2, ECH1, ECI1, ECI2